Water-water cycle in an organism or community that the file does not name (part 41 of 43)
Subsystem of Model Exported from COBRA Toolbox (emilpaulitz/PCM), a genome-scale metabolic model of an organism or community that the file does not name. It holds 1219 reactions and 68 genes.

1163. photosystem II (PSII_h_EXP_64), EC 1.10.3.9
   2 H2O, water [chloroplast] + 4 H+, proton [chloroplast] + 4 Photon [chloroplast] + 2 Plastoquinone-9 [chloroplast] + 0.00586738 prot_G00210 [chloroplast] + 0.00847227 prot_G00221 [chloroplast] + 0.0043989 prot_G00256 [chloroplast] + 0.00851752 prot_G00338 [chloroplast] + 0.00354605 prot_G00504 [chloroplast] + 0.00411388 prot_G00621 [chloroplast] + 0.00334461 prot_G00713 [chloroplast] + 0.00721216 prot_G01132 [chloroplast] + 0.0106338 prot_G01526 [chloroplast] + 0.0033811 prot_G01571 [chloroplast] + 0.0118793 prot_G01573 [chloroplast] + 0.00330264 prot_G01630 [chloroplast] + 0.0254391 prot_G01638 [chloroplast] + 0.0112498 prot_G01666 [chloroplast] + 0.0170967 prot_G01700 [chloroplast] + 0.00150243 prot_P56781 [chloroplast] + 0.0025454 prot_P56782 [chloroplast] + 0.00239724 prot_P56790 [chloroplast] + 0.00163125 prot_P60129 [chloroplast] + 0.00139477 prot_P61839 [chloroplast] + 0.00161446 prot_P62095 [chloroplast] + 0.00152104 prot_P62100 [chloroplast] + 0.00138054 prot_P62109 [chloroplast] + 0.00172321 prot_P62113 [chloroplast] => O2, oxygen [chloroplast] + 4 H+, proton [thylakoidLumen] + 2 Plastoquinol-9 [chloroplast]
   Genes: ATIshikawa_CG10200 and ATIshikawa_CG10250 and ATIshikawa_CG10440 and ATIshikawa_CG11170 and ATIshikawa_CG11180 and ATIshikawa_CG11470 and ATIshikawa_1G15610 and ATIshikawa_1G42930 and ATIshikawa_1G60460 and ATIshikawa_1G71010 and ATIshikawa_2G14360 and ATIshikawa_2G29790 and ATIshikawa_3G30240 and ATIshikawa_4G28850 and ATIshikawa_5G64990 and AtCg00070 and AtCg00080 and AtCg00220 and AtCg00300 and AtCg00550 and AtCg00560 and AtCg00570 and AtCg00690 and AtCg00700

1164. photosystem II (PSII_h_EXP_640), EC 1.10.3.9
   2 H2O, water [chloroplast] + 4 H+, proton [chloroplast] + 4 Photon [chloroplast] + 2 Plastoquinone-9 [chloroplast] + 0.00586738 prot_G00210 [chloroplast] + 0.00847227 prot_G00221 [chloroplast] + 0.0043989 prot_G00256 [chloroplast] + 0.00851752 prot_G00338 [chloroplast] + 0.00354605 prot_G00504 [chloroplast] + 0.00411388 prot_G00621 [chloroplast] + 0.00334461 prot_G00713 [chloroplast] + 0.0106049 prot_G00799 [chloroplast] + 0.00747528 prot_G01071 [chloroplast] + 0.0118793 prot_G01573 [chloroplast] + 0.0109669 prot_G01615 [chloroplast] + 0.0033811 prot_G01624 [chloroplast] + 0.00330264 prot_G01630 [chloroplast] + 0.0112498 prot_G01666 [chloroplast] + 0.0170967 prot_G01700 [chloroplast] + 0.00150243 prot_P56781 [chloroplast] + 0.0025454 prot_P56782 [chloroplast] + 0.00239724 prot_P56790 [chloroplast] + 0.00163125 prot_P60129 [chloroplast] + 0.00139477 prot_P61839 [chloroplast] + 0.00161446 prot_P62095 [chloroplast] + 0.00152104 prot_P62100 [chloroplast] + 0.00138054 prot_P62109 [chloroplast] + 0.00172321 prot_P62113 [chloroplast] => O2, oxygen [chloroplast] + 4 H+, proton [thylakoidLumen] + 2 Plastoquinol-9 [chloroplast]
   Genes: ATIshikawa_CG10200 and ATIshikawa_CG10210 and ATIshikawa_CG10250 and ATIshikawa_CG11170 and ATIshikawa_CG11180 and ATIshikawa_CG11190 and ATIshikawa_1G15610 and ATIshikawa_1G42930 and ATIshikawa_1G60460 and ATIshikawa_1G71010 and ATIshikawa_2G14360 and ATIshikawa_2G29790 and ATIshikawa_3G30240 and ATIshikawa_3G46160 and ATIshikawa_4G14180 and AtCg00070 and AtCg00080 and AtCg00220 and AtCg00300 and AtCg00550 and AtCg00560 and AtCg00570 and AtCg00690 and AtCg00700

1165. photosystem II (PSII_h_EXP_641), EC 1.10.3.9
   2 H2O, water [chloroplast] + 4 H+, proton [chloroplast] + 4 Photon [chloroplast] + 2 Plastoquinone-9 [chloroplast] + 0.00586738 prot_G00210 [chloroplast] + 0.00847227 prot_G00221 [chloroplast] + 0.0043989 prot_G00256 [chloroplast] + 0.00851752 prot_G00338 [chloroplast] + 0.00354605 prot_G00504 [chloroplast] + 0.00411388 prot_G00621 [chloroplast] + 0.00334461 prot_G00713 [chloroplast] + 0.0106049 prot_G00799 [chloroplast] + 0.00747528 prot_G01071 [chloroplast] + 0.0118793 prot_G01577 [chloroplast] + 0.0033811 prot_G01624 [chloroplast] + 0.00330264 prot_G01630 [chloroplast] + 0.0254391 prot_G01638 [chloroplast] + 0.0112498 prot_G01666 [chloroplast] + 0.0170967 prot_G01700 [chloroplast] + 0.00150243 prot_P56781 [chloroplast] + 0.0025454 prot_P56782 [chloroplast] + 0.00239724 prot_P56790 [chloroplast] + 0.00163125 prot_P60129 [chloroplast] + 0.00139477 prot_P61839 [chloroplast] + 0.00161446 prot_P62095 [chloroplast] + 0.00152104 prot_P62100 [chloroplast] + 0.00138054 prot_P62109 [chloroplast] + 0.00172321 prot_P62113 [chloroplast] => O2, oxygen [chloroplast] + 4 H+, proton [thylakoidLumen] + 2 Plastoquinol-9 [chloroplast]
   Genes: ATIshikawa_CG10010 and ATIshikawa_CG10200 and ATIshikawa_CG10440 and ATIshikawa_CG11170 and ATIshikawa_CG11180 and ATIshikawa_CG11190 and ATIshikawa_1G15610 and ATIshikawa_1G42930 and ATIshikawa_1G60460 and ATIshikawa_1G71010 and ATIshikawa_2G14360 and ATIshikawa_2G29790 and ATIshikawa_3G30240 and ATIshikawa_3G46160 and ATIshikawa_4G14180 and AtCg00070 and AtCg00080 and AtCg00220 and AtCg00300 and AtCg00550 and AtCg00560 and AtCg00570 and AtCg00690 and AtCg00700

1166. photosystem II (PSII_h_EXP_642), EC 1.10.3.9
   2 H2O, water [chloroplast] + 4 H+, proton [chloroplast] + 4 Photon [chloroplast] + 2 Plastoquinone-9 [chloroplast] + 0.00586738 prot_G00210 [chloroplast] + 0.00847227 prot_G00221 [chloroplast] + 0.0043989 prot_G00256 [chloroplast] + 0.00851752 prot_G00338 [chloroplast] + 0.00354605 prot_G00504 [chloroplast] + 0.00411388 prot_G00621 [chloroplast] + 0.00334461 prot_G00713 [chloroplast] + 0.0106049 prot_G00799 [chloroplast] + 0.00747528 prot_G01071 [chloroplast] + 0.0254697 prot_G01602 [chloroplast] + 0.0033811 prot_G01624 [chloroplast] + 0.00330264 prot_G01630 [chloroplast] + 0.0112498 prot_G01666 [chloroplast] + 0.0170967 prot_G01700 [chloroplast] + 0.0118793 prot_G01703 [chloroplast] + 0.00150243 prot_P56781 [chloroplast] + 0.0025454 prot_P56782 [chloroplast] + 0.00239724 prot_P56790 [chloroplast] + 0.00163125 prot_P60129 [chloroplast] + 0.00139477 prot_P61839 [chloroplast] + 0.00161446 prot_P62095 [chloroplast] + 0.00152104 prot_P62100 [chloroplast] + 0.00138054 prot_P62109 [chloroplast] + 0.00172321 prot_P62113 [chloroplast] => O2, oxygen [chloroplast] + 4 H+, proton [thylakoidLumen] + 2 Plastoquinol-9 [chloroplast]
   Genes: ATIshikawa_CG10140 and ATIshikawa_CG10200 and ATIshikawa_CG10300 and ATIshikawa_CG11170 and ATIshikawa_CG11180 and ATIshikawa_CG11190 and ATIshikawa_1G15610 and ATIshikawa_1G42930 and ATIshikawa_1G60460 and ATIshikawa_1G71010 and ATIshikawa_2G14360 and ATIshikawa_2G29790 and ATIshikawa_3G30240 and ATIshikawa_3G46160 and ATIshikawa_4G14180 and AtCg00070 and AtCg00080 and AtCg00220 and AtCg00300 and AtCg00550 and AtCg00560 and AtCg00570 and AtCg00690 and AtCg00700

1167. photosystem II (PSII_h_EXP_643), EC 1.10.3.9
   2 H2O, water [chloroplast] + 4 H+, proton [chloroplast] + 4 Photon [chloroplast] + 2 Plastoquinone-9 [chloroplast] + 0.00586738 prot_G00210 [chloroplast] + 0.00847227 prot_G00221 [chloroplast] + 0.0043989 prot_G00256 [chloroplast] + 0.00851752 prot_G00338 [chloroplast] + 0.00354605 prot_G00504 [chloroplast] + 0.00411388 prot_G00621 [chloroplast] + 0.00334461 prot_G00713 [chloroplast] + 0.0106049 prot_G00799 [chloroplast] + 0.00747528 prot_G01071 [chloroplast] + 0.0118793 prot_G01577 [chloroplast] + 0.0109669 prot_G01615 [chloroplast] + 0.0033811 prot_G01624 [chloroplast] + 0.00330264 prot_G01630 [chloroplast] + 0.0170967 prot_G01661 [chloroplast] + 0.0112498 prot_G01666 [chloroplast] + 0.00150243 prot_P56781 [chloroplast] + 0.0025454 prot_P56782 [chloroplast] + 0.00239724 prot_P56790 [chloroplast] + 0.00163125 prot_P60129 [chloroplast] + 0.00139477 prot_P61839 [chloroplast] + 0.00161446 prot_P62095 [chloroplast] + 0.00152104 prot_P62100 [chloroplast] + 0.00138054 prot_P62109 [chloroplast] + 0.00172321 prot_P62113 [chloroplast] => O2, oxygen [chloroplast] + 4 H+, proton [thylakoidLumen] + 2 Plastoquinol-9 [chloroplast]
   Genes: ATIshikawa_CG10010 and ATIshikawa_CG10200 and ATIshikawa_CG10210 and ATIshikawa_CG11170 and ATIshikawa_CG11190 and ATIshikawa_CG11340 and ATIshikawa_1G15610 and ATIshikawa_1G42930 and ATIshikawa_1G60460 and ATIshikawa_1G71010 and ATIshikawa_2G14360 and ATIshikawa_2G29790 and ATIshikawa_3G30240 and ATIshikawa_3G46160 and ATIshikawa_4G14180 and AtCg00070 and AtCg00080 and AtCg00220 and AtCg00300 and AtCg00550 and AtCg00560 and AtCg00570 and AtCg00690 and AtCg00700

1168. photosystem II (PSII_h_EXP_644), EC 1.10.3.9
   2 H2O, water [chloroplast] + 4 H+, proton [chloroplast] + 4 Photon [chloroplast] + 2 Plastoquinone-9 [chloroplast] + 0.00586738 prot_G00210 [chloroplast] + 0.00847227 prot_G00221 [chloroplast] + 0.0043989 prot_G00256 [chloroplast] + 0.00851752 prot_G00338 [chloroplast] + 0.00354605 prot_G00504 [chloroplast] + 0.00411388 prot_G00621 [chloroplast] + 0.00334461 prot_G00713 [chloroplast] + 0.0106049 prot_G00799 [chloroplast] + 0.00747528 prot_G01071 [chloroplast] + 0.0118793 prot_G01577 [chloroplast] + 0.0109669 prot_G01615 [chloroplast] + 0.00330264 prot_G01630 [chloroplast] + 0.0112498 prot_G01666 [chloroplast] + 0.0170967 prot_G01700 [chloroplast] + 0.0033811 prot_G01706 [chloroplast] + 0.00150243 prot_P56781 [chloroplast] + 0.0025454 prot_P56782 [chloroplast] + 0.00239724 prot_P56790 [chloroplast] + 0.00163125 prot_P60129 [chloroplast] + 0.00139477 prot_P61839 [chloroplast] + 0.00161446 prot_P62095 [chloroplast] + 0.00152104 prot_P62100 [chloroplast] + 0.00138054 prot_P62109 [chloroplast] + 0.00172321 prot_P62113 [chloroplast] => O2, oxygen [chloroplast] + 4 H+, proton [thylakoidLumen] + 2 Plastoquinol-9 [chloroplast]
   Genes: ATIshikawa_CG10010 and ATIshikawa_CG10200 and ATIshikawa_CG10210 and ATIshikawa_CG11170 and ATIshikawa_CG11180 and ATIshikawa_CG11350 and ATIshikawa_1G15610 and ATIshikawa_1G42930 and ATIshikawa_1G60460 and ATIshikawa_1G71010 and ATIshikawa_2G14360 and ATIshikawa_2G29790 and ATIshikawa_3G30240 and ATIshikawa_3G46160 and ATIshikawa_4G14180 and AtCg00070 and AtCg00080 and AtCg00220 and AtCg00300 and AtCg00550 and AtCg00560 and AtCg00570 and AtCg00690 and AtCg00700

1169. photosystem II (PSII_h_EXP_645), EC 1.10.3.9
   2 H2O, water [chloroplast] + 4 H+, proton [chloroplast] + 4 Photon [chloroplast] + 2 Plastoquinone-9 [chloroplast] + 0.00586738 prot_G00210 [chloroplast] + 0.00847227 prot_G00221 [chloroplast] + 0.0043989 prot_G00256 [chloroplast] + 0.00851752 prot_G00338 [chloroplast] + 0.00354605 prot_G00504 [chloroplast] + 0.00411388 prot_G00621 [chloroplast] + 0.00334461 prot_G00713 [chloroplast] + 0.0106049 prot_G00799 [chloroplast] + 0.00747528 prot_G01071 [chloroplast] + 0.0109669 prot_G01615 [chloroplast] + 0.0033811 prot_G01624 [chloroplast] + 0.00330264 prot_G01630 [chloroplast] + 0.0112498 prot_G01666 [chloroplast] + 0.0170967 prot_G01700 [chloroplast] + 0.0118793 prot_G01703 [chloroplast] + 0.00150243 prot_P56781 [chloroplast] + 0.0025454 prot_P56782 [chloroplast] + 0.00239724 prot_P56790 [chloroplast] + 0.00163125 prot_P60129 [chloroplast] + 0.00139477 prot_P61839 [chloroplast] + 0.00161446 prot_P62095 [chloroplast] + 0.00152104 prot_P62100 [chloroplast] + 0.00138054 prot_P62109 [chloroplast] + 0.00172321 prot_P62113 [chloroplast] => O2, oxygen [chloroplast] + 4 H+, proton [thylakoidLumen] + 2 Plastoquinol-9 [chloroplast]
   Genes: ATIshikawa_CG10140 and ATIshikawa_CG10200 and ATIshikawa_CG10210 and ATIshikawa_CG11170 and ATIshikawa_CG11180 and ATIshikawa_CG11190 and ATIshikawa_1G15610 and ATIshikawa_1G42930 and ATIshikawa_1G60460 and ATIshikawa_1G71010 and ATIshikawa_2G14360 and ATIshikawa_2G29790 and ATIshikawa_3G30240 and ATIshikawa_3G46160 and ATIshikawa_4G14180 and AtCg00070 and AtCg00080 and AtCg00220 and AtCg00300 and AtCg00550 and AtCg00560 and AtCg00570 and AtCg00690 and AtCg00700

1170. photosystem II (PSII_h_EXP_646), EC 1.10.3.9
   2 H2O, water [chloroplast] + 4 H+, proton [chloroplast] + 4 Photon [chloroplast] + 2 Plastoquinone-9 [chloroplast] + 0.00586738 prot_G00210 [chloroplast] + 0.00847227 prot_G00221 [chloroplast] + 0.0043989 prot_G00256 [chloroplast] + 0.00851752 prot_G00338 [chloroplast] + 0.00354605 prot_G00504 [chloroplast] + 0.00411388 prot_G00621 [chloroplast] + 0.00334461 prot_G00713 [chloroplast] + 0.0106049 prot_G00799 [chloroplast] + 0.00747528 prot_G01071 [chloroplast] + 0.0118793 prot_G01577 [chloroplast] + 0.0254697 prot_G01602 [chloroplast] + 0.0033811 prot_G01624 [chloroplast] + 0.00330264 prot_G01630 [chloroplast] + 0.0112498 prot_G01666 [chloroplast] + 0.0170967 prot_G01700 [chloroplast] + 0.00150243 prot_P56781 [chloroplast] + 0.0025454 prot_P56782 [chloroplast] + 0.00239724 prot_P56790 [chloroplast] + 0.00163125 prot_P60129 [chloroplast] + 0.00139477 prot_P61839 [chloroplast] + 0.00161446 prot_P62095 [chloroplast] + 0.00152104 prot_P62100 [chloroplast] + 0.00138054 prot_P62109 [chloroplast] + 0.00172321 prot_P62113 [chloroplast] => O2, oxygen [chloroplast] + 4 H+, proton [thylakoidLumen] + 2 Plastoquinol-9 [chloroplast]
   Genes: ATIshikawa_CG10010 and ATIshikawa_CG10200 and ATIshikawa_CG10300 and ATIshikawa_CG11170 and ATIshikawa_CG11180 and ATIshikawa_CG11190 and ATIshikawa_1G15610 and ATIshikawa_1G42930 and ATIshikawa_1G60460 and ATIshikawa_1G71010 and ATIshikawa_2G14360 and ATIshikawa_2G29790 and ATIshikawa_3G30240 and ATIshikawa_3G46160 and ATIshikawa_4G14180 and AtCg00070 and AtCg00080 and AtCg00220 and AtCg00300 and AtCg00550 and AtCg00560 and AtCg00570 and AtCg00690 and AtCg00700

1171. photosystem II (PSII_h_EXP_647), EC 1.10.3.9
   2 H2O, water [chloroplast] + 4 H+, proton [chloroplast] + 4 Photon [chloroplast] + 2 Plastoquinone-9 [chloroplast] + 0.00586738 prot_G00210 [chloroplast] + 0.00847227 prot_G00221 [chloroplast] + 0.0043989 prot_G00256 [chloroplast] + 0.00851752 prot_G00338 [chloroplast] + 0.00354605 prot_G00504 [chloroplast] + 0.00411388 prot_G00621 [chloroplast] + 0.00334461 prot_G00713 [chloroplast] + 0.0106049 prot_G00799 [chloroplast] + 0.00747528 prot_G01071 [chloroplast] + 0.0118793 prot_G01577 [chloroplast] + 0.0109669 prot_G01615 [chloroplast] + 0.0033811 prot_G01624 [chloroplast] + 0.00330264 prot_G01630 [chloroplast] + 0.0112498 prot_G01666 [chloroplast] + 0.0170967 prot_G01700 [chloroplast] + 0.00150243 prot_P56781 [chloroplast] + 0.0025454 prot_P56782 [chloroplast] + 0.00239724 prot_P56790 [chloroplast] + 0.00163125 prot_P60129 [chloroplast] + 0.00139477 prot_P61839 [chloroplast] + 0.00161446 prot_P62095 [chloroplast] + 0.00152104 prot_P62100 [chloroplast] + 0.00138054 prot_P62109 [chloroplast] + 0.00172321 prot_P62113 [chloroplast] => O2, oxygen [chloroplast] + 4 H+, proton [thylakoidLumen] + 2 Plastoquinol-9 [chloroplast]
   Genes: ATIshikawa_CG10010 and ATIshikawa_CG10200 and ATIshikawa_CG10210 and ATIshikawa_CG11170 and ATIshikawa_CG11180 and ATIshikawa_CG11190 and ATIshikawa_1G15610 and ATIshikawa_1G42930 and ATIshikawa_1G60460 and ATIshikawa_1G71010 and ATIshikawa_2G14360 and ATIshikawa_2G29790 and ATIshikawa_3G30240 and ATIshikawa_3G46160 and ATIshikawa_4G14180 and AtCg00070 and AtCg00080 and AtCg00220 and AtCg00300 and AtCg00550 and AtCg00560 and AtCg00570 and AtCg00690 and AtCg00700

1172. photosystem II (PSII_h_EXP_648), EC 1.10.3.9
   2 H2O, water [chloroplast] + 4 H+, proton [chloroplast] + 4 Photon [chloroplast] + 2 Plastoquinone-9 [chloroplast] + 0.00586738 prot_G00210 [chloroplast] + 0.00847227 prot_G00221 [chloroplast] + 0.0043989 prot_G00256 [chloroplast] + 0.00851752 prot_G00338 [chloroplast] + 0.00354605 prot_G00504 [chloroplast] + 0.00411388 prot_G00621 [chloroplast] + 0.00334461 prot_G00713 [chloroplast] + 0.00721216 prot_G01132 [chloroplast] + 0.0106338 prot_G01526 [chloroplast] + 0.0170967 prot_G01548 [chloroplast] + 0.0263364 prot_G01553 [chloroplast] + 0.0033811 prot_G01571 [chloroplast] + 0.0118793 prot_G01573 [chloroplast] + 0.00330264 prot_G01630 [chloroplast] + 0.0112498 prot_G01666 [chloroplast] + 0.00150243 prot_P56781 [chloroplast] + 0.0025454 prot_P56782 [chloroplast] + 0.00239724 prot_P56790 [chloroplast] + 0.00163125 prot_P60129 [chloroplast] + 0.00139477 prot_P61839 [chloroplast] + 0.00161446 prot_P62095 [chloroplast] + 0.00152104 prot_P62100 [chloroplast] + 0.00138054 prot_P62109 [chloroplast] + 0.00172321 prot_P62113 [chloroplast] => O2, oxygen [chloroplast] + 4 H+, proton [thylakoidLumen] + 2 Plastoquinol-9 [chloroplast]
   Genes: ATIshikawa_CG10200 and ATIshikawa_CG10250 and ATIshikawa_CG10790 and ATIshikawa_CG11170 and ATIshikawa_CG11460 and ATIshikawa_CG11470 and ATIshikawa_1G15610 and ATIshikawa_1G42930 and ATIshikawa_1G60460 and ATIshikawa_1G71010 and ATIshikawa_2G14360 and ATIshikawa_2G29790 and ATIshikawa_3G30240 and ATIshikawa_4G28850 and ATIshikawa_5G64990 and AtCg00070 and AtCg00080 and AtCg00220 and AtCg00300 and AtCg00550 and AtCg00560 and AtCg00570 and AtCg00690 and AtCg00700

1173. photosystem II (PSII_h_EXP_65), EC 1.10.3.9
   2 H2O, water [chloroplast] + 4 H+, proton [chloroplast] + 4 Photon [chloroplast] + 2 Plastoquinone-9 [chloroplast] + 0.00586738 prot_G00210 [chloroplast] + 0.00847227 prot_G00221 [chloroplast] + 0.0043989 prot_G00256 [chloroplast] + 0.00851752 prot_G00338 [chloroplast] + 0.00354605 prot_G00504 [chloroplast] + 0.00411388 prot_G00621 [chloroplast] + 0.00334461 prot_G00713 [chloroplast] + 0.00721216 prot_G01132 [chloroplast] + 0.0106338 prot_G01526 [chloroplast] + 0.00330264 prot_G01630 [chloroplast] + 0.0170967 prot_G01661 [chloroplast] + 0.0112498 prot_G01666 [chloroplast] + 0.0118793 prot_G01703 [chloroplast] + 0.0033811 prot_G01706 [chloroplast] + 0.0254697 prot_G01707 [chloroplast] + 0.00150243 prot_P56781 [chloroplast] + 0.0025454 prot_P56782 [chloroplast] + 0.00239724 prot_P56790 [chloroplast] + 0.00163125 prot_P60129 [chloroplast] + 0.00139477 prot_P61839 [chloroplast] + 0.00161446 prot_P62095 [chloroplast] + 0.00152104 prot_P62100 [chloroplast] + 0.00138054 prot_P62109 [chloroplast] + 0.00172321 prot_P62113 [chloroplast] => O2, oxygen [chloroplast] + 4 H+, proton [thylakoidLumen] + 2 Plastoquinol-9 [chloroplast]
   Genes: ATIshikawa_CG10140 and ATIshikawa_CG10200 and ATIshikawa_CG10510 and ATIshikawa_CG11170 and ATIshikawa_CG11340 and ATIshikawa_CG11350 and ATIshikawa_1G15610 and ATIshikawa_1G42930 and ATIshikawa_1G60460 and ATIshikawa_1G71010 and ATIshikawa_2G14360 and ATIshikawa_2G29790 and ATIshikawa_3G30240 and ATIshikawa_4G28850 and ATIshikawa_5G64990 and AtCg00070 and AtCg00080 and AtCg00220 and AtCg00300 and AtCg00550 and AtCg00560 and AtCg00570 and AtCg00690 and AtCg00700

1174. photosystem II (PSII_h_EXP_66), EC 1.10.3.9
   2 H2O, water [chloroplast] + 4 H+, proton [chloroplast] + 4 Photon [chloroplast] + 2 Plastoquinone-9 [chloroplast] + 0.00586738 prot_G00210 [chloroplast] + 0.00847227 prot_G00221 [chloroplast] + 0.0043989 prot_G00256 [chloroplast] + 0.00851752 prot_G00338 [chloroplast] + 0.00354605 prot_G00504 [chloroplast] + 0.00411388 prot_G00621 [chloroplast] + 0.00334461 prot_G00713 [chloroplast] + 0.00721216 prot_G01132 [chloroplast] + 0.0106338 prot_G01526 [chloroplast] + 0.0118793 prot_G01577 [chloroplast] + 0.00330264 prot_G01630 [chloroplast] + 0.0254697 prot_G01643 [chloroplast] + 0.0170967 prot_G01661 [chloroplast] + 0.0112498 prot_G01666 [chloroplast] + 0.0033811 prot_G01706 [chloroplast] + 0.00150243 prot_P56781 [chloroplast] + 0.0025454 prot_P56782 [chloroplast] + 0.00239724 prot_P56790 [chloroplast] + 0.00163125 prot_P60129 [chloroplast] + 0.00139477 prot_P61839 [chloroplast] + 0.00161446 prot_P62095 [chloroplast] + 0.00152104 prot_P62100 [chloroplast] + 0.00138054 prot_P62109 [chloroplast] + 0.00172321 prot_P62113 [chloroplast] => O2, oxygen [chloroplast] + 4 H+, proton [thylakoidLumen] + 2 Plastoquinol-9 [chloroplast]
   Genes: ATIshikawa_CG10010 and ATIshikawa_CG10200 and ATIshikawa_CG10640 and ATIshikawa_CG11170 and ATIshikawa_CG11340 and ATIshikawa_CG11350 and ATIshikawa_1G15610 and ATIshikawa_1G42930 and ATIshikawa_1G60460 and ATIshikawa_1G71010 and ATIshikawa_2G14360 and ATIshikawa_2G29790 and ATIshikawa_3G30240 and ATIshikawa_4G28850 and ATIshikawa_5G64990 and AtCg00070 and AtCg00080 and AtCg00220 and AtCg00300 and AtCg00550 and AtCg00560 and AtCg00570 and AtCg00690 and AtCg00700

1175. photosystem II (PSII_h_EXP_67), EC 1.10.3.9
   2 H2O, water [chloroplast] + 4 H+, proton [chloroplast] + 4 Photon [chloroplast] + 2 Plastoquinone-9 [chloroplast] + 0.00586738 prot_G00210 [chloroplast] + 0.00847227 prot_G00221 [chloroplast] + 0.0043989 prot_G00256 [chloroplast] + 0.00851752 prot_G00338 [chloroplast] + 0.00354605 prot_G00504 [chloroplast] + 0.00411388 prot_G00621 [chloroplast] + 0.00334461 prot_G00713 [chloroplast] + 0.00721216 prot_G01132 [chloroplast] + 0.0106338 prot_G01526 [chloroplast] + 0.0263364 prot_G01553 [chloroplast] + 0.0118793 prot_G01577 [chloroplast] + 0.0033811 prot_G01624 [chloroplast] + 0.00330264 prot_G01630 [chloroplast] + 0.0170967 prot_G01661 [chloroplast] + 0.0112498 prot_G01666 [chloroplast] + 0.00150243 prot_P56781 [chloroplast] + 0.0025454 prot_P56782 [chloroplast] + 0.00239724 prot_P56790 [chloroplast] + 0.00163125 prot_P60129 [chloroplast] + 0.00139477 prot_P61839 [chloroplast] + 0.00161446 prot_P62095 [chloroplast] + 0.00152104 prot_P62100 [chloroplast] + 0.00138054 prot_P62109 [chloroplast] + 0.00172321 prot_P62113 [chloroplast] => O2, oxygen [chloroplast] + 4 H+, proton [thylakoidLumen] + 2 Plastoquinol-9 [chloroplast]
   Genes: ATIshikawa_CG10010 and ATIshikawa_CG10200 and ATIshikawa_CG10790 and ATIshikawa_CG11170 and ATIshikawa_CG11190 and ATIshikawa_CG11340 and ATIshikawa_1G15610 and ATIshikawa_1G42930 and ATIshikawa_1G60460 and ATIshikawa_1G71010 and ATIshikawa_2G14360 and ATIshikawa_2G29790 and ATIshikawa_3G30240 and ATIshikawa_4G28850 and ATIshikawa_5G64990 and AtCg00070 and AtCg00080 and AtCg00220 and AtCg00300 and AtCg00550 and AtCg00560 and AtCg00570 and AtCg00690 and AtCg00700

1176. photosystem II (PSII_h_EXP_68), EC 1.10.3.9
   2 H2O, water [chloroplast] + 4 H+, proton [chloroplast] + 4 Photon [chloroplast] + 2 Plastoquinone-9 [chloroplast] + 0.00586738 prot_G00210 [chloroplast] + 0.00847227 prot_G00221 [chloroplast] + 0.0043989 prot_G00256 [chloroplast] + 0.00851752 prot_G00338 [chloroplast] + 0.00354605 prot_G00504 [chloroplast] + 0.00411388 prot_G00621 [chloroplast] + 0.00334461 prot_G00713 [chloroplast] + 0.00721216 prot_G01132 [chloroplast] + 0.0106338 prot_G01526 [chloroplast] + 0.0263364 prot_G01553 [chloroplast] + 0.0118793 prot_G01577 [chloroplast] + 0.00330264 prot_G01630 [chloroplast] + 0.0112498 prot_G01666 [chloroplast] + 0.0170967 prot_G01700 [chloroplast] + 0.0033811 prot_G01706 [chloroplast] + 0.00150243 prot_P56781 [chloroplast] + 0.0025454 prot_P56782 [chloroplast] + 0.00239724 prot_P56790 [chloroplast] + 0.00163125 prot_P60129 [chloroplast] + 0.00139477 prot_P61839 [chloroplast] + 0.00161446 prot_P62095 [chloroplast] + 0.00152104 prot_P62100 [chloroplast] + 0.00138054 prot_P62109 [chloroplast] + 0.00172321 prot_P62113 [chloroplast] => O2, oxygen [chloroplast] + 4 H+, proton [thylakoidLumen] + 2 Plastoquinol-9 [chloroplast]
   Genes: ATIshikawa_CG10010 and ATIshikawa_CG10200 and ATIshikawa_CG10790 and ATIshikawa_CG11170 and ATIshikawa_CG11180 and ATIshikawa_CG11350 and ATIshikawa_1G15610 and ATIshikawa_1G42930 and ATIshikawa_1G60460 and ATIshikawa_1G71010 and ATIshikawa_2G14360 and ATIshikawa_2G29790 and ATIshikawa_3G30240 and ATIshikawa_4G28850 and ATIshikawa_5G64990 and AtCg00070 and AtCg00080 and AtCg00220 and AtCg00300 and AtCg00550 and AtCg00560 and AtCg00570 and AtCg00690 and AtCg00700

1177. photosystem II (PSII_h_EXP_69), EC 1.10.3.9
   2 H2O, water [chloroplast] + 4 H+, proton [chloroplast] + 4 Photon [chloroplast] + 2 Plastoquinone-9 [chloroplast] + 0.00586738 prot_G00210 [chloroplast] + 0.00847227 prot_G00221 [chloroplast] + 0.0043989 prot_G00256 [chloroplast] + 0.00851752 prot_G00338 [chloroplast] + 0.00354605 prot_G00504 [chloroplast] + 0.00411388 prot_G00621 [chloroplast] + 0.00334461 prot_G00713 [chloroplast] + 0.00721216 prot_G01132 [chloroplast] + 0.0106338 prot_G01526 [chloroplast] + 0.0170967 prot_G01548 [chloroplast] + 0.0118793 prot_G01577 [chloroplast] + 0.00330264 prot_G01630 [chloroplast] + 0.0112498 prot_G01666 [chloroplast] + 0.0033811 prot_G01706 [chloroplast] + 0.0254697 prot_G01707 [chloroplast] + 0.00150243 prot_P56781 [chloroplast] + 0.0025454 prot_P56782 [chloroplast] + 0.00239724 prot_P56790 [chloroplast] + 0.00163125 prot_P60129 [chloroplast] + 0.00139477 prot_P61839 [chloroplast] + 0.00161446 prot_P62095 [chloroplast] + 0.00152104 prot_P62100 [chloroplast] + 0.00138054 prot_P62109 [chloroplast] + 0.00172321 prot_P62113 [chloroplast] => O2, oxygen [chloroplast] + 4 H+, proton [thylakoidLumen] + 2 Plastoquinol-9 [chloroplast]
   Genes: ATIshikawa_CG10010 and ATIshikawa_CG10200 and ATIshikawa_CG10510 and ATIshikawa_CG11170 and ATIshikawa_CG11350 and ATIshikawa_CG11460 and ATIshikawa_1G15610 and ATIshikawa_1G42930 and ATIshikawa_1G60460 and ATIshikawa_1G71010 and ATIshikawa_2G14360 and ATIshikawa_2G29790 and ATIshikawa_3G30240 and ATIshikawa_4G28850 and ATIshikawa_5G64990 and AtCg00070 and AtCg00080 and AtCg00220 and AtCg00300 and AtCg00550 and AtCg00560 and AtCg00570 and AtCg00690 and AtCg00700

1178. photosystem II (PSII_h_EXP_7), EC 1.10.3.9
   2 H2O, water [chloroplast] + 4 H+, proton [chloroplast] + 4 Photon [chloroplast] + 2 Plastoquinone-9 [chloroplast] + 0.00586738 prot_G00210 [chloroplast] + 0.00847227 prot_G00221 [chloroplast] + 0.0043989 prot_G00256 [chloroplast] + 0.00851752 prot_G00338 [chloroplast] + 0.00354605 prot_G00504 [chloroplast] + 0.00411388 prot_G00621 [chloroplast] + 0.00334461 prot_G00713 [chloroplast] + 0.00721216 prot_G01132 [chloroplast] + 0.0106338 prot_G01526 [chloroplast] + 0.0263364 prot_G01553 [chloroplast] + 0.0118793 prot_G01573 [chloroplast] + 0.00330264 prot_G01630 [chloroplast] + 0.0170967 prot_G01661 [chloroplast] + 0.0112498 prot_G01666 [chloroplast] + 0.0033811 prot_G01706 [chloroplast] + 0.00150243 prot_P56781 [chloroplast] + 0.0025454 prot_P56782 [chloroplast] + 0.00239724 prot_P56790 [chloroplast] + 0.00163125 prot_P60129 [chloroplast] + 0.00139477 prot_P61839 [chloroplast] + 0.00161446 prot_P62095 [chloroplast] + 0.00152104 prot_P62100 [chloroplast] + 0.00138054 prot_P62109 [chloroplast] + 0.00172321 prot_P62113 [chloroplast] => O2, oxygen [chloroplast] + 4 H+, proton [thylakoidLumen] + 2 Plastoquinol-9 [chloroplast]
   Genes: ATIshikawa_CG10200 and ATIshikawa_CG10250 and ATIshikawa_CG10790 and ATIshikawa_CG11170 and ATIshikawa_CG11340 and ATIshikawa_CG11350 and ATIshikawa_1G15610 and ATIshikawa_1G42930 and ATIshikawa_1G60460 and ATIshikawa_1G71010 and ATIshikawa_2G14360 and ATIshikawa_2G29790 and ATIshikawa_3G30240 and ATIshikawa_4G28850 and ATIshikawa_5G64990 and AtCg00070 and AtCg00080 and AtCg00220 and AtCg00300 and AtCg00550 and AtCg00560 and AtCg00570 and AtCg00690 and AtCg00700

1179. photosystem II (PSII_h_EXP_70), EC 1.10.3.9
   2 H2O, water [chloroplast] + 4 H+, proton [chloroplast] + 4 Photon [chloroplast] + 2 Plastoquinone-9 [chloroplast] + 0.00586738 prot_G00210 [chloroplast] + 0.00847227 prot_G00221 [chloroplast] + 0.0043989 prot_G00256 [chloroplast] + 0.00851752 prot_G00338 [chloroplast] + 0.00354605 prot_G00504 [chloroplast] + 0.00411388 prot_G00621 [chloroplast] + 0.00334461 prot_G00713 [chloroplast] + 0.00721216 prot_G01132 [chloroplast] + 0.0106338 prot_G01526 [chloroplast] + 0.0033811 prot_G01571 [chloroplast] + 0.0118793 prot_G01577 [chloroplast] + 0.00330264 prot_G01630 [chloroplast] + 0.0170967 prot_G01661 [chloroplast] + 0.0112498 prot_G01666 [chloroplast] + 0.0254697 prot_G01707 [chloroplast] + 0.00150243 prot_P56781 [chloroplast] + 0.0025454 prot_P56782 [chloroplast] + 0.00239724 prot_P56790 [chloroplast] + 0.00163125 prot_P60129 [chloroplast] + 0.00139477 prot_P61839 [chloroplast] + 0.00161446 prot_P62095 [chloroplast] + 0.00152104 prot_P62100 [chloroplast] + 0.00138054 prot_P62109 [chloroplast] + 0.00172321 prot_P62113 [chloroplast] => O2, oxygen [chloroplast] + 4 H+, proton [thylakoidLumen] + 2 Plastoquinol-9 [chloroplast]
   Genes: ATIshikawa_CG10010 and ATIshikawa_CG10200 and ATIshikawa_CG10510 and ATIshikawa_CG11170 and ATIshikawa_CG11340 and ATIshikawa_CG11470 and ATIshikawa_1G15610 and ATIshikawa_1G42930 and ATIshikawa_1G60460 and ATIshikawa_1G71010 and ATIshikawa_2G14360 and ATIshikawa_2G29790 and ATIshikawa_3G30240 and ATIshikawa_4G28850 and ATIshikawa_5G64990 and AtCg00070 and AtCg00080 and AtCg00220 and AtCg00300 and AtCg00550 and AtCg00560 and AtCg00570 and AtCg00690 and AtCg00700

1180. photosystem II (PSII_h_EXP_71), EC 1.10.3.9
   2 H2O, water [chloroplast] + 4 H+, proton [chloroplast] + 4 Photon [chloroplast] + 2 Plastoquinone-9 [chloroplast] + 0.00586738 prot_G00210 [chloroplast] + 0.00847227 prot_G00221 [chloroplast] + 0.0043989 prot_G00256 [chloroplast] + 0.00851752 prot_G00338 [chloroplast] + 0.00354605 prot_G00504 [chloroplast] + 0.00411388 prot_G00621 [chloroplast] + 0.00334461 prot_G00713 [chloroplast] + 0.00721216 prot_G01132 [chloroplast] + 0.0106338 prot_G01526 [chloroplast] + 0.0033811 prot_G01624 [chloroplast] + 0.00330264 prot_G01630 [chloroplast] + 0.0254697 prot_G01643 [chloroplast] + 0.0170967 prot_G01661 [chloroplast] + 0.0112498 prot_G01666 [chloroplast] + 0.0118793 prot_G01703 [chloroplast] + 0.00150243 prot_P56781 [chloroplast] + 0.0025454 prot_P56782 [chloroplast] + 0.00239724 prot_P56790 [chloroplast] + 0.00163125 prot_P60129 [chloroplast] + 0.00139477 prot_P61839 [chloroplast] + 0.00161446 prot_P62095 [chloroplast] + 0.00152104 prot_P62100 [chloroplast] + 0.00138054 prot_P62109 [chloroplast] + 0.00172321 prot_P62113 [chloroplast] => O2, oxygen [chloroplast] + 4 H+, proton [thylakoidLumen] + 2 Plastoquinol-9 [chloroplast]
   Genes: ATIshikawa_CG10140 and ATIshikawa_CG10200 and ATIshikawa_CG10640 and ATIshikawa_CG11170 and ATIshikawa_CG11190 and ATIshikawa_CG11340 and ATIshikawa_1G15610 and ATIshikawa_1G42930 and ATIshikawa_1G60460 and ATIshikawa_1G71010 and ATIshikawa_2G14360 and ATIshikawa_2G29790 and ATIshikawa_3G30240 and ATIshikawa_4G28850 and ATIshikawa_5G64990 and AtCg00070 and AtCg00080 and AtCg00220 and AtCg00300 and AtCg00550 and AtCg00560 and AtCg00570 and AtCg00690 and AtCg00700

1181. photosystem II (PSII_h_EXP_72), EC 1.10.3.9
   2 H2O, water [chloroplast] + 4 H+, proton [chloroplast] + 4 Photon [chloroplast] + 2 Plastoquinone-9 [chloroplast] + 0.00586738 prot_G00210 [chloroplast] + 0.00847227 prot_G00221 [chloroplast] + 0.0043989 prot_G00256 [chloroplast] + 0.00851752 prot_G00338 [chloroplast] + 0.00354605 prot_G00504 [chloroplast] + 0.00411388 prot_G00621 [chloroplast] + 0.00334461 prot_G00713 [chloroplast] + 0.00721216 prot_G01132 [chloroplast] + 0.0106338 prot_G01526 [chloroplast] + 0.00330264 prot_G01630 [chloroplast] + 0.0254697 prot_G01643 [chloroplast] + 0.0112498 prot_G01666 [chloroplast] + 0.0170967 prot_G01700 [chloroplast] + 0.0118793 prot_G01703 [chloroplast] + 0.0033811 prot_G01706 [chloroplast] + 0.00150243 prot_P56781 [chloroplast] + 0.0025454 prot_P56782 [chloroplast] + 0.00239724 prot_P56790 [chloroplast] + 0.00163125 prot_P60129 [chloroplast] + 0.00139477 prot_P61839 [chloroplast] + 0.00161446 prot_P62095 [chloroplast] + 0.00152104 prot_P62100 [chloroplast] + 0.00138054 prot_P62109 [chloroplast] + 0.00172321 prot_P62113 [chloroplast] => O2, oxygen [chloroplast] + 4 H+, proton [thylakoidLumen] + 2 Plastoquinol-9 [chloroplast]
   Genes: ATIshikawa_CG10140 and ATIshikawa_CG10200 and ATIshikawa_CG10640 and ATIshikawa_CG11170 and ATIshikawa_CG11180 and ATIshikawa_CG11350 and ATIshikawa_1G15610 and ATIshikawa_1G42930 and ATIshikawa_1G60460 and ATIshikawa_1G71010 and ATIshikawa_2G14360 and ATIshikawa_2G29790 and ATIshikawa_3G30240 and ATIshikawa_4G28850 and ATIshikawa_5G64990 and AtCg00070 and AtCg00080 and AtCg00220 and AtCg00300 and AtCg00550 and AtCg00560 and AtCg00570 and AtCg00690 and AtCg00700

1182. photosystem II (PSII_h_EXP_73), EC 1.10.3.9
   2 H2O, water [chloroplast] + 4 H+, proton [chloroplast] + 4 Photon [chloroplast] + 2 Plastoquinone-9 [chloroplast] + 0.00586738 prot_G00210 [chloroplast] + 0.00847227 prot_G00221 [chloroplast] + 0.0043989 prot_G00256 [chloroplast] + 0.00851752 prot_G00338 [chloroplast] + 0.00354605 prot_G00504 [chloroplast] + 0.00411388 prot_G00621 [chloroplast] + 0.00334461 prot_G00713 [chloroplast] + 0.00721216 prot_G01132 [chloroplast] + 0.0106338 prot_G01526 [chloroplast] + 0.0263364 prot_G01553 [chloroplast] + 0.0033811 prot_G01624 [chloroplast] + 0.00330264 prot_G01630 [chloroplast] + 0.0112498 prot_G01666 [chloroplast] + 0.0170967 prot_G01700 [chloroplast] + 0.0118793 prot_G01703 [chloroplast] + 0.00150243 prot_P56781 [chloroplast] + 0.0025454 prot_P56782 [chloroplast] + 0.00239724 prot_P56790 [chloroplast] + 0.00163125 prot_P60129 [chloroplast] + 0.00139477 prot_P61839 [chloroplast] + 0.00161446 prot_P62095 [chloroplast] + 0.00152104 prot_P62100 [chloroplast] + 0.00138054 prot_P62109 [chloroplast] + 0.00172321 prot_P62113 [chloroplast] => O2, oxygen [chloroplast] + 4 H+, proton [thylakoidLumen] + 2 Plastoquinol-9 [chloroplast]
   Genes: ATIshikawa_CG10140 and ATIshikawa_CG10200 and ATIshikawa_CG10790 and ATIshikawa_CG11170 and ATIshikawa_CG11180 and ATIshikawa_CG11190 and ATIshikawa_1G15610 and ATIshikawa_1G42930 and ATIshikawa_1G60460 and ATIshikawa_1G71010 and ATIshikawa_2G14360 and ATIshikawa_2G29790 and ATIshikawa_3G30240 and ATIshikawa_4G28850 and ATIshikawa_5G64990 and AtCg00070 and AtCg00080 and AtCg00220 and AtCg00300 and AtCg00550 and AtCg00560 and AtCg00570 and AtCg00690 and AtCg00700

1183. photosystem II (PSII_h_EXP_74), EC 1.10.3.9
   2 H2O, water [chloroplast] + 4 H+, proton [chloroplast] + 4 Photon [chloroplast] + 2 Plastoquinone-9 [chloroplast] + 0.00586738 prot_G00210 [chloroplast] + 0.00847227 prot_G00221 [chloroplast] + 0.0043989 prot_G00256 [chloroplast] + 0.00851752 prot_G00338 [chloroplast] + 0.00354605 prot_G00504 [chloroplast] + 0.00411388 prot_G00621 [chloroplast] + 0.00334461 prot_G00713 [chloroplast] + 0.00721216 prot_G01132 [chloroplast] + 0.0106338 prot_G01526 [chloroplast] + 0.0170967 prot_G01548 [chloroplast] + 0.0033811 prot_G01624 [chloroplast] + 0.00330264 prot_G01630 [chloroplast] + 0.0112498 prot_G01666 [chloroplast] + 0.0118793 prot_G01703 [chloroplast] + 0.0254697 prot_G01707 [chloroplast] + 0.00150243 prot_P56781 [chloroplast] + 0.0025454 prot_P56782 [chloroplast] + 0.00239724 prot_P56790 [chloroplast] + 0.00163125 prot_P60129 [chloroplast] + 0.00139477 prot_P61839 [chloroplast] + 0.00161446 prot_P62095 [chloroplast] + 0.00152104 prot_P62100 [chloroplast] + 0.00138054 prot_P62109 [chloroplast] + 0.00172321 prot_P62113 [chloroplast] => O2, oxygen [chloroplast] + 4 H+, proton [thylakoidLumen] + 2 Plastoquinol-9 [chloroplast]
   Genes: ATIshikawa_CG10140 and ATIshikawa_CG10200 and ATIshikawa_CG10510 and ATIshikawa_CG11170 and ATIshikawa_CG11190 and ATIshikawa_CG11460 and ATIshikawa_1G15610 and ATIshikawa_1G42930 and ATIshikawa_1G60460 and ATIshikawa_1G71010 and ATIshikawa_2G14360 and ATIshikawa_2G29790 and ATIshikawa_3G30240 and ATIshikawa_4G28850 and ATIshikawa_5G64990 and AtCg00070 and AtCg00080 and AtCg00220 and AtCg00300 and AtCg00550 and AtCg00560 and AtCg00570 and AtCg00690 and AtCg00700

1184. photosystem II (PSII_h_EXP_75), EC 1.10.3.9
   2 H2O, water [chloroplast] + 4 H+, proton [chloroplast] + 4 Photon [chloroplast] + 2 Plastoquinone-9 [chloroplast] + 0.00586738 prot_G00210 [chloroplast] + 0.00847227 prot_G00221 [chloroplast] + 0.0043989 prot_G00256 [chloroplast] + 0.00851752 prot_G00338 [chloroplast] + 0.00354605 prot_G00504 [chloroplast] + 0.00411388 prot_G00621 [chloroplast] + 0.00334461 prot_G00713 [chloroplast] + 0.00721216 prot_G01132 [chloroplast] + 0.0106338 prot_G01526 [chloroplast] + 0.0033811 prot_G01571 [chloroplast] + 0.00330264 prot_G01630 [chloroplast] + 0.0112498 prot_G01666 [chloroplast] + 0.0170967 prot_G01700 [chloroplast] + 0.0118793 prot_G01703 [chloroplast] + 0.0254697 prot_G01707 [chloroplast] + 0.00150243 prot_P56781 [chloroplast] + 0.0025454 prot_P56782 [chloroplast] + 0.00239724 prot_P56790 [chloroplast] + 0.00163125 prot_P60129 [chloroplast] + 0.00139477 prot_P61839 [chloroplast] + 0.00161446 prot_P62095 [chloroplast] + 0.00152104 prot_P62100 [chloroplast] + 0.00138054 prot_P62109 [chloroplast] + 0.00172321 prot_P62113 [chloroplast] => O2, oxygen [chloroplast] + 4 H+, proton [thylakoidLumen] + 2 Plastoquinol-9 [chloroplast]
   Genes: ATIshikawa_CG10140 and ATIshikawa_CG10200 and ATIshikawa_CG10510 and ATIshikawa_CG11170 and ATIshikawa_CG11180 and ATIshikawa_CG11470 and ATIshikawa_1G15610 and ATIshikawa_1G42930 and ATIshikawa_1G60460 and ATIshikawa_1G71010 and ATIshikawa_2G14360 and ATIshikawa_2G29790 and ATIshikawa_3G30240 and ATIshikawa_4G28850 and ATIshikawa_5G64990 and AtCg00070 and AtCg00080 and AtCg00220 and AtCg00300 and AtCg00550 and AtCg00560 and AtCg00570 and AtCg00690 and AtCg00700